Drug metabolism - cytochrome P450 in Gardnerella vaginalis JCP8522
Subsystem of 1261071.4 (emmamglass/Gardnerella_Pangenome), a genome-scale metabolic model of Gardnerella vaginalis JCP8522. It holds 4 reactions and 2 genes.
The model file names no subsystems; reactions are grouped by the subsystem or pathway that their identifiers have in BiGG, VMH, KEGG or MetaCyc, so a group may be only a fragment of its pathway.
Identifiers like gvg:HMPREF0421_20841 are KEGG genes, often of other species, which seem to stand in for this genome's matching genes.

reaction | equation | compartment | EC | gene rule | PMID
2-phenyl-1,3-propanediol monocarbamate:NAD+ oxidoreductase | 2-Phenyl-1,3-propanediol monocarbamate + NAD ⇌ 3-Carbamoyl-2-phenylpropionaldehyde + NADH + H+ | cytosol | 1.1.1.1 | gvg:HMPREF0421_20841 | -
4-hydroxy-5-phenyltetrahydro-1,3-oxazin-2-one:NAD+ oxidoreductase | 4-Hydroxy-5-phenyltetrahydro-1,3-oxazin-2-one + NAD → 5-Phenyl-1,3-oxazinane-2,4-dione + NADH + H+ | cytosol | 1.1.1.1 | gvg:HMPREF0421_20841 | -
alcophosphamide:NAD+ oxidoreductase | Aldophosphamide + NADH + H+ ⇌ Alcophosphamide + NAD | cytosol | 1.1.1.1 | gvg:HMPREF0421_20841 | -
4-Glutathionyl Cyclophosphamide Hydrolase | GSH + Aldophosphamide ⇌ 4-Glutathionyl cyclophosphamide + H2O | cytosol | 2.5.1.18 | abs:AZOBR_p1130155 | -